Valine, leucine and isoleucine degradation in an organism or community that the file does not name
Subsystem of FNED7-bin-6_model_KBase_model (celawson87/reverseEcology), a genome-scale metabolic model of an organism or community that the file does not name. It holds 4 reactions and 2 genes.
The model file names no subsystems; reactions are grouped by the subsystem or pathway that their identifiers have in BiGG, VMH, KEGG or MetaCyc, so a group may be only a fragment of its pathway.

1. L-Isoleucine:2-oxoglutarate aminotransferase, EC 2.6.1.42
   2-Oxoglutarate + L-Isoleucine ⇌ L-Glutamate + 3MOP  (cytosol_0)
   Genes: FNED7-bin-6.genome.CDS.1379

2. L-Valine:2-oxoglutarate aminotransferase, EC 2.6.1.42, 2.6.1.6
   2-Oxoglutarate + L-Valine ⇌ L-Glutamate + 3-Methyl-2-oxobutanoate  (cytosol_0)
   Genes: FNED7-bin-6.genome.CDS.1379

3. L-Leucine:2-oxoglutarate aminotransferase, EC 2.6.1.42, 2.6.1.6, 2.6.1.67
   2-Oxoglutarate + L-Leucine ⇌ L-Glutamate + 4MOP  (cytosol_0)
   Genes: FNED7-bin-6.genome.CDS.1379

4. (2S)-alpha-Leucine 2,3-aminomutase, EC 5.4.3.7
   L-Leucine ⇌ L-beta-Leucine  (cytosol_0)
   Genes: FNED7-bin-6.genome.CDS.2085